Histidine metabolism in Staphylococcus aureus M0280
Subsystem of AGORA2 Staphylococcus aureus M0280, a genome-scale metabolic model of Staphylococcus aureus M0280, version 2.01. It holds 17 reactions and 16 genes.

1. ATP phosphoribosyltransferase (ATPPRT), EC 2.4.2.17
   ATP + 5-Phospho-alpha-D-ribose 1-diphosphate => Diphosphate + 1-(5-Phosphoribosyl)-ATP  (cytosol)
   Genes: 1158520.3.1908_2.peg
   MetaNetX MNXR68424

2. phosphoribosyl-ATP pyrophosphatase (PRATPP), EC 3.6.1.31
   H2O + 1-(5-Phosphoribosyl)-ATP => H+ + Diphosphate + 1-(5-Phosphoribosyl)-AMP  (cytosol)
   Genes: 1158520.3.1900_5_4.peg
   MetaNetX MNXR4426

3. phosphoribosyl-AMP cyclohydrolase (PRAMPC), EC 3.5.4.19
   H2O + 1-(5-Phosphoribosyl)-AMP => 1-(5-Phosphoribosyl)-5-[(5-phosphoribosylamino)methylideneamino]imidazole-4-carboxamide  (cytosol)
   Genes: 1158520.3.1900_5_4.peg
   MetaNetX MNXR4424

4. 1-(5-phosphoribosyl)-5-[(5-phosphoribosylamino)methylideneamino)imidazole-4-carboxamide isomerase (PRMICI), EC 5.3.1.16
   1-(5-Phosphoribosyl)-5-[(5-phosphoribosylamino)methylideneamino]imidazole-4-carboxamide <=> 5-[(5-phospho-1-deoxyribulos-1-ylamino)methylideneamino]-1-(5-phosphoribosyl)imidazole-4-carboxamide  (cytosol)
   Genes: 1158520.3.1902_6.peg
   MetaNetX MNXR4439

5. Imidazole-glycerol-3-phosphate synthase (IG3PS), EC 2.4.2.-
   L-glutamine + 5-[(5-phospho-1-deoxyribulos-1-ylamino)methylideneamino]-1-(5-phosphoribosyl)imidazole-4-carboxamide => 5-Amino-1-(5-Phospho-D-ribosyl)imidazole-4-carboxamide + D-erythro-1-(Imidazol-4-yl)glycerol 3-phosphate + L-glutamate + H+  (cytosol)
   Genes: 1158520.3.1903_7.peg
   MetaNetX MNXR31741

6. imidazoleglycerol-phosphate dehydratase (IGPDH), EC 4.2.1.19
   D-erythro-1-(Imidazol-4-yl)glycerol 3-phosphate => H2O + 3-(Imidazol-4-yl)-2-oxopropyl phosphate  (cytosol)
   Genes: 1158520.3.1904_8.peg
   MetaNetX MNXR3090

7. Histidinol-phosphate aminotransferase (EC 2.6.1.9) (HSTPTr)
   2-Oxoglutarate + L-Histidinol phosphate <=> L-glutamate + 3-(Imidazol-4-yl)-2-oxopropyl phosphate  (cytosol)
   Genes: UGO_RS13765 and UGO_RS17390
   MetaNetX MNXR31722

8. histidinol-phosphatase (HISTP), EC 3.1.3.15
   H2O + L-Histidinol phosphate => L-Histidinol + phosphate  (cytosol)
   MetaNetX MNXR2969

9. histidinol dehydrogenase (HISTD), EC 1.1.1.23
   H2O + L-Histidinol + 2 NAD+ => 3 H+ + L-histidine + 2 NADH  (cytosol)
   Genes: 1158520.3.1906_15.peg
   MetaNetX MNXR2968

10. Histidase (HISD), EC 4.3.1.3
   L-histidine => Ammonium + Urocanate  (cytosol)
   Genes: UGO_RS13980
   MetaNetX MNXR83116

11. Urocanase (URCN), EC 4.2.1.49
   H2O + Urocanate => 4-Imidazolone-5-propanoate  (cytosol)
   Genes: UGO_RS12070
   KEGG R02914; MetaNetX MNXR105150

12. Imidazolonepropionase (IZPN), EC 3.5.2.7
   4-Imidazolone-5-propanoate + H2O => N-Formimidoyl-L-glutamate + H+  (cytosol)
   Genes: UGO_RS12065
   Rhea 23663; KEGG R02288; MetaNetX MNXR100896

13. formimidoylglutamase (FGLU), EC 3.5.3.8
   N-Formimidoyl-L-glutamate + H2O + H+ => Formamide + L-glutamate  (cytosol)
   Genes: UGO_RS12085
   MetaNetX MNXR33152

14. L-histidinol:NAD+ oxidoreductase (HISTDOX)
   L-Histidinol + NAD+ <=> H+ + L-Histidinal + NADH  (cytosol)
   Genes: UGO_RS13770
   MetaNetX MNXR58251

15. L-histidinal:NAD+ oxidoreductase (HISTLOX)
   H2O + L-Histidinal + NAD+ => 2 H+ + L-histidine + NADH  (cytosol)
   Genes: UGO_RS13770
   MetaNetX MNXR59227

16. Imidazole Acetaldeyde Dehydrogenase (IMACTD), EC 1.2.1.3
   H2O + imidazole-4-acetaldehyde + NAD+ => 2 H+ + imidazol-4-ylacetate + NADH  (cytosol)
   Genes: UGO_RS11045 or UGO_RS10140
   Rhea 31062; KEGG R04065; MetaNetX MNXR95745

17. iad[c] amidohydrolase (INHINDH), EC 3.5.1.4
   H2O + Indole-3-acetamide => indole-3-acetate + Ammonium  (cytosol)
   Genes: UGO_RS10580
   MetaNetX MNXR81679